# DNA replication - Dehalococcoides mccartyi CG1
KEGG pathway dmx03030
Organism: Dehalococcoides mccartyi CG1 (Prokaryotes > Bacteria > Chloroflexota > Dehalococcoides)
The steps and any description are KEGG's general ones. This genome's genes are matched to them by orthology.
Class: Genetic Information Processing > Replication and repair

## Genes
X792_06870: DNA polymerase III subunit alpha [K02337; EC 2.7.7.7]
X792_02845: DNA polymerase III subunit gamma/tau [K02343; EC 2.7.7.7]
X792_02595: DNA polymerase III subunit delta' [K02341; EC 2.7.7.7]
X792_00240: DNA polymerase III subunit delta [K02340; EC 2.7.7.7]
X792_01165: DNA polymerase [K02338; EC 2.7.7.7]
X792_05645: DNA polymerase III subunit beta [K02338; EC 2.7.7.7]
X792_02620: replicative DNA helicase [K02314; EC 5.6.2.3]
X792_02675: DNA primase [K02316; EC 2.7.7.101]
X792_00620: single-stranded DNA-binding protein [K03111]
X792_04805: single-stranded DNA-binding protein [K03111]
X792_01725: ribonuclease H [K03469; EC 3.1.26.4]
X792_03625: ribonuclease HII [K03470; EC 3.1.26.4]
X792_06515: DNA-directed DNA polymerase I [K02335; EC 2.7.7.7]
X792_02905: DNA ligase [K01972; EC 6.5.1.2]
